P3_B5 (Mvgnu/glyclact): Membrane Lipid Metabolism
Organism: an organism or community that the file does not name
42 reactions and 20 genes.
The model file names no subsystems; reactions are grouped by the subsystem or pathway that their identifiers have in BiGG, VMH, KEGG or MetaCyc, so a group may be only a fragment of its pathway.

- 3-Oxooctadecanoyl-CoA + CoA ⇌ Acetyl-CoA + Palmitoyl-CoA (n-C16:0CoA) in the cytosol. Acetyl-CoA acyltransferase (hexadecanoyl-CoA), (r), encoded by LMKPPEFF_00556.
- 2 Acetyl-CoA ⇌ Acetoacetyl-CoA + CoA in the cytosol. Acetyl-CoA C-acetyltransferase (EC 2.3.1.9), encoded by LMKPPEFF_00556 or LMKPPEFF_03948 or LMKPPEFF_05486.
- Acetoacetyl-CoA + H+ + NADH ⇌ (S)-3-Hydroxybutanoyl-CoA + NAD+ in the cytosol. 3-hydroxyacyl-CoA dehydrogenase (acetoacetyl-CoA) (EC 1.1.1.35), encoded by LMKPPEFF_02033.
- (S)-3-Hydroxybutanoyl-CoA ⇌ Crotonoyl-CoA + H2O in the cytosol. 3-hydroxyacyl-CoA dehydratase (3-hydroxybutanoyl-CoA) (EC 4.2.1.150, 4.2.1.17, 4.2.1.55), encoded by LMKPPEFF_05115.
- Crotonoyl-CoA + FADH2 → Butanoyl-CoA + FAD in the cytosol. Acyl-CoA dehydrogenase (butanoyl-CoA), encoded by LMKPPEFF_00006 or LMKPPEFF_02036.
- Acetyl-CoA + Butanoyl-CoA ⇌ 3-Oxohexanoyl-CoA + CoA in the cytosol. Acetyl-CoA C-acyltransferase (butanoyl-CoA) (r) (EC 2.3.1.16, 2.3.1.9), encoded by LMKPPEFF_00556 or LMKPPEFF_04845.
- 3-Oxohexanoyl-CoA + H+ + NADH ⇌ (S)-3-Hydroxyhexanoyl-CoA + NAD+ in the cytosol. 3-hydroxyacyl-CoA dehydrogenase (3-oxohexanoyl-CoA) (EC 1.1.1.211, 1.1.1.35), encoded by LMKPPEFF_02033 or LMKPPEFF_04844.
- (S)-3-Hydroxyhexanoyl-CoA ⇌ H2O + Trans-Hex-2-enoyl-CoA in the cytosol. 3-hydroxyacyl-CoA dehydratase (3-hydroxyhexanoyl-CoA) (EC 4.2.1.17, 4.2.1.74), encoded by LMKPPEFF_00004 or LMKPPEFF_01310 or LMKPPEFF_05115.
- FAD + Hexanoyl-CoA (n-C6:0CoA) ⇌ FADH2 + Trans-Hex-2-enoyl-CoA in the cytosol. Acyl-CoA dehydrogenase (hexanoyl-CoA) (EC 1.3.99.3), encoded by LMKPPEFF_02031 or LMKPPEFF_02036.
- Butanoyl-CoA + FAD → Crotonoyl-CoA + FADH2 in the cytosol. Acyl-CoA dehydrogenase (butanoyl-CoA) (EC 1.3.3.6, 1.3.8.1, 1.3.8.7, 1.3.99.-, 1.3.99.3), encoded by LMKPPEFF_02031 or LMKPPEFF_02036.
- (S)-3-Hydroxybutanoyl-CoA + NAD+ → Acetoacetyl-CoA + H+ + NADH in the cytosol. 3-hydroxyacyl-CoA dehydrogenase (acetoacetyl-CoA) (EC 1.1.1.35), encoded by LMKPPEFF_02033.
- Acetyl-CoA + Hexanoyl-CoA (n-C6:0CoA) ⇌ 3-Oxooctanoyl-CoA + CoA in the cytosol. Acetyl-CoA C-acyltransferase (hexanoyl-CoA) (r) (EC 2.3.1.9), encoded by LMKPPEFF_00556 or LMKPPEFF_04845.
- 3-Oxooctanoyl-CoA + H+ + NADH ⇌ (S)-3-Hydroxyoctanoyl-CoA + NAD+ in the cytosol. 3-hydroxyacyl-CoA dehydrogenase (3-oxooctanoyl-CoA) (EC 1.1.1.211, 1.1.1.35), encoded by LMKPPEFF_02033 or LMKPPEFF_04844.
- (S)-3-Hydroxyoctanoyl-CoA ⇌ H2O + Trans-Oct-2-enoyl-CoA in the cytosol. 3-hydroxyacyl-CoA dehydratase (3-hydroxyoctanoyl-CoA) (EC 4.2.1.17, 4.2.1.74), encoded by LMKPPEFF_00004 or LMKPPEFF_01310 or LMKPPEFF_05115.
- FAD + Octanoyl-CoA (n-C8:0CoA) ⇌ FADH2 + Trans-Oct-2-enoyl-CoA in the cytosol. Acyl-CoA dehydrogenase (octanoyl-CoA) (EC 1.3.3.6, 1.3.8.7, 1.3.8.8, 1.3.99.-, 1.3.99.3), encoded by LMKPPEFF_02036.
- Acetyl-CoA + Octanoyl-CoA (n-C8:0CoA) ⇌ 3-Oxodecanoyl-CoA + CoA in the cytosol. Acetyl-CoA C-acyltransferase (octanoyl-CoA) (r) (EC 2.3.1.16, 2.3.1.9), encoded by LMKPPEFF_00556 or LMKPPEFF_04845.
- 3-Oxodecanoyl-CoA + H+ + NADH ⇌ (S)-3-Hydroxydecanoyl-CoA + NAD+ in the cytosol. 3-hydroxyacyl-CoA dehydrogenase (3-oxodecanoyl-CoA) (EC 1.1.1.211, 1.1.1.35), encoded by LMKPPEFF_02033 or LMKPPEFF_04844.
- (S)-3-Hydroxydecanoyl-CoA ⇌ Trans-Dec-2-enoyl-CoA + H2O in the cytosol. 3-hydroxyacyl-CoA dehydratase (3-hydroxydecanoyl-CoA) (EC 4.2.1.17, 4.2.1.74), encoded by LMKPPEFF_00004 or LMKPPEFF_01310 or LMKPPEFF_05115.
- Decanoyl-CoA (n-C10:0CoA) + FAD ⇌ Trans-Dec-2-enoyl-CoA + FADH2 in the cytosol. Acyl-CoA dehydrogenase (decanoyl-CoA) (EC 1.3.99.3), encoded by LMKPPEFF_02036.
- Acetyl-CoA + Decanoyl-CoA (n-C10:0CoA) ⇌ 3-Oxododecanoyl-CoA + CoA in the cytosol. Acetyl-CoA C-acyltransferase (decanoyl-CoA) (r) (EC 2.3.1.9), encoded by LMKPPEFF_00556 or LMKPPEFF_03948.
- 3-Oxododecanoyl-CoA + H+ + NADH ⇌ (S)-3-Hydroxydodecanoyl-CoA + NAD+ in the cytosol. 3-hydroxyacyl-CoA dehydrogenase (3-oxododecanoyl-CoA) (EC 1.1.1.211, 1.1.1.35), encoded by LMKPPEFF_02033 or LMKPPEFF_04844.
- (S)-3-Hydroxydodecanoyl-CoA ⇌ Trans-Dodec-2-enoyl-CoA + H2O in the cytosol. 3-hydroxyacyl-CoA dehydratase (3-hydroxydodecanoyl-CoA) (EC 4.2.1.17, 4.2.1.74), encoded by LMKPPEFF_05115.
- Dodecanoyl-CoA (n-C12:0CoA) + FAD ⇌ Trans-Dodec-2-enoyl-CoA + FADH2 in the cytosol. Acyl-CoA dehydrogenase (dodecanoyl-CoA) (EC 1.3.3.6, 1.3.8.7, 1.3.8.8, 1.3.99.-, 1.3.99.3), encoded by LMKPPEFF_02036.
- Acetyl-CoA + Dodecanoyl-CoA (n-C12:0CoA) ⇌ 3-Oxotetradecanoyl-CoA + CoA in the cytosol. Acetyl-CoA C-acyltransferase (dodecanoyl-CoA) (r) (EC 2.3.1.16, 2.3.1.9), encoded by LMKPPEFF_00556.
- 3-Oxotetradecanoyl-CoA + H+ + NADH ⇌ (S)-3-Hydroxytetradecanoyl-CoA + NAD+ in the cytosol. 3-hydroxyacyl-CoA dehydrogenase (3-oxotetradecanoyl-CoA) (EC 1.1.1.211, 1.1.1.35), encoded by LMKPPEFF_02033 or LMKPPEFF_04844.
- (S)-3-Hydroxytetradecanoyl-CoA ⇌ H2O + Trans-Tetradec-2-enoyl-CoA in the cytosol. 3-hydroxyacyl-CoA dehydratase (3-hydroxytetradecanoyl-CoA) (EC 4.2.1.17, 4.2.1.74), encoded by LMKPPEFF_00004 or LMKPPEFF_01310 or LMKPPEFF_05115.
- FAD + Tetradecanoyl-CoA (n-C14:0CoA) ⇌ FADH2 + Trans-Tetradec-2-enoyl-CoA in the cytosol. Acyl-CoA dehydrogenase (tetradecanoyl-CoA) (EC 1.3.3.6, 1.3.8.7, 1.3.8.8, 1.3.8.9, 1.3.99.-, 1.3.99.3), encoded by LMKPPEFF_02036.
- Tetradecenoyl-CoA (n-C14:1CoA) ⇌ Trans-Tetradec-2-enoyl-CoA in the cytosol. 3-cis-2-trans-enoyl-CoA isomerase (EC 5.3.3.8), encoded by LMKPPEFF_05115.
- Acetyl-CoA + Tetradecanoyl-CoA (n-C14:0CoA) ⇌ 3-Oxohexadecanoyl-CoA + CoA in the cytosol. Acetyl-CoA C-acyltransferase (tetradecanoyl-CoA) (r) (EC 2.3.1.155, 2.3.1.16, 2.3.1.9), encoded by LMKPPEFF_00556 or LMKPPEFF_04845.
- 3-Oxohexadecanoyl-CoA + H+ + NADH ⇌ (S)-3-Hydroxyhexadecanoyl-CoA + NAD+ in the cytosol. 3-hydroxyacyl-CoA dehydrogenase (3-oxohexadecanoyl-CoA) (EC 1.1.1.211, 1.1.1.35), encoded by LMKPPEFF_02033 or LMKPPEFF_04844.
- (S)-3-Hydroxyhexadecanoyl-CoA ⇌ H2O + Trans-Hexadec-2-enoyl-CoA in the cytosol. 3-hydroxyacyl-CoA dehydratase (3-hydroxyhexadecanoyl-CoA) (EC 4.2.1.17, 4.2.1.74), encoded by LMKPPEFF_00004 or LMKPPEFF_01310 or LMKPPEFF_05115.
- FAD + Palmitoyl-CoA (n-C16:0CoA) ⇌ FADH2 + Trans-Hexadec-2-enoyl-CoA in the cytosol. Acyl-CoA dehydrogenase (hexadecanoyl-CoA) (EC 1.3.3.6, 1.3.8.7, 1.3.8.8, 1.3.8.9, 1.3.99.-, 1.3.99.3), encoded by LMKPPEFF_02036.
- Hexadecenoyl-CoA (n-C16:1CoA) ⇌ Trans-Hexadec-2-enoyl-CoA in the cytosol. 3-cis-2-trans-enoyl-CoA isomerase (EC 5.3.3.8), encoded by LMKPPEFF_05115.
- Acetyl-CoA + ATP + Bicarbonate → ADP + H+ + Malonyl CoA + Phosphate in the cytosol. Acetyl-CoA carboxylase (EC 6.4.1.2), encoded by LMKPPEFF_01313 or (LMKPPEFF_00391 and LMKPPEFF_00392 and LMKPPEFF_03044 and LMKPPEFF_04143 and LMKPPEFF_04144).
- Acyl carrier protein + Malonyl CoA ⇌ CoA + Malonyl-[acyl-carrier protein] in the cytosol. Malonyl-CoA-ACP transacylase (EC 2.3.1.-, 2.3.1.0, 2.3.1.39, 2.3.1.85, 2.3.1.86), encoded by LMKPPEFF_00745 or LMKPPEFF_02214 or (LMKPPEFF_00745 and LMKPPEFF_02214).
- Acetyl-CoA + Propanoyl-CoA ⇌ 3-Ocopentanoyl-CoA + CoA in the cytosol. Acetyl-CoA C-acyltransferase (3-oxovaleryl-CoA), encoded by LMKPPEFF_00556.
- 3-Ocopentanoyl-CoA + H+ + NADH ⇌ 3-Hydroxypentoyl-CoA + NAD+ in the cytosol. 3-hydroxyacyl-CoA dehydrogenase (3-hydroxyacyl-CoA dehydrogenase (3-oxovaleryl-CoA)), encoded by LMKPPEFF_02033.
- 3-Hydroxypentoyl-CoA ⇌ H2O + Pent-2-enoyl-CoA in the cytosol. 3-hydroxyacyl-CoA dehydratase (3-hydroxypentanoyl-CoA), encoded by LMKPPEFF_05115.
- FAD + Stearoyl-CoA (n-C18:0CoA) ⇌ FADH2 + Trans-Octadec-2-enoyl-CoA in the cytosol. Acyl-CoA dehydrogenase (octadecanoyl-CoA), encoded by LMKPPEFF_02036.
- Octadecenoyl-CoA (n-C18:1CoA) ⇌ Trans-Octadec-2-enoyl-CoA in the cytosol. 3-cis-2-trans-enoyl-CoA isomerase (EC 5.3.3.8), encoded by LMKPPEFF_05115.
- (S)-3-Hydroxyoctadecanoyl-CoA ⇌ H2O + Trans-Octadec-2-enoyl-CoA in the cytosol. 3-hydroxyacyl-CoA dehydratase (3-hydroxyoctadecanoyl-CoA) (EC 4.2.1.134, 4.2.1.17), encoded by LMKPPEFF_05115.
- 3-Oxooctadecanoyl-CoA + H+ + NADH ⇌ (S)-3-Hydroxyoctadecanoyl-CoA + NAD+ in the cytosol. 3-hydroxyacyl-CoA dehydrogenase (3-oxooctadecanoyl-CoA), peroxisomal (EC 1.1.1.35), encoded by LMKPPEFF_02033.